AGORA2 Streptococcus mutans 15JP3: Propanoate metabolism
Organism: Streptococcus mutans 15JP3
8 reactions and 15 genes.

- 2-Hydroxybutyrate + Nicotinamide adenine dinucleotide <=> 2-Oxobutanoate + proton + Nicotinamide adenine dinucleotide - reduced in the cytosol. 2-Hydroxybutyrate:NAD+ Oxidoreductase (EC 1.1.1.27), encoded by SMU20_RS06155 or I6L88_RS03870.
- 2-Oxobutanoate + Coenzyme A => Formate + Propanoyl-CoA in the cytosol. 2-Oxobutanoate formate lyase (EC 2.3.1.54), encoded by SMU20_RS01740 or SMU20_RS02185.
- hydrogenphosphate + Propanoyl-CoA => Coenzyme A + Propanoyl phosphate in the cytosol. Phosphate acetyltransferase (EC 2.3.1.8), encoded by WP_002262295.1 or SMU20_RS04635.
- ADP + Propanoyl phosphate <=> ATP + Propionate in the cytosol. Propionate kinase (EC 2.7.2.1), encoded by I6L88_RS00060 or WP_002263147.1 or SMU20_RS07015 or SMU20_RS00775.
- (S)-methylmalonyl-CoA(5-) + Pyruvate <=> Oxaloacetate + Propanoyl-CoA in the cytosol. S 2 Methyl 3 oxopropanoyl CoA pyruvate carboxyltransferase, encoded by SMU20_RS05370 or WP_002262007.1.
- Malonyl-CoA + Pyruvate <=> Acetyl-CoA + Oxaloacetate in the cytosol. Malonyl CoA pyruvate carboxytransferase, encoded by SMU20_RS05370 or WP_002262007.1.
- ATP + proton + Isobutyrate, 2-Methylpropanoate <=> 2-Methylpropanoyl phosphate + ADP in the cytosol. ATP:branched-chain-fatty-acid 1-phosphotransferase, encoded by WP_002266870.1.
- Coenzyme A + 3-oxopropanoate + Nicotinamide adenine dinucleotide phosphate <=> proton + Malonyl-CoA + Nicotinamide adenine dinucleotide phosphate - reduced in the cytosol. 3-Oxopropanoate:NADP+ oxidoreductase (decarboxylating, CoA-acetylating), encoded by SMU20_RS06615 or I6L88_RS04405.